Peptidoglycan biosynthesis in Chlamydomonas reinhardtii
Subsystem of Chlamydomonas reinhardtii strain CC-503_GCF_000002595.2.seed (wupeng1998/PEAR), a genome-scale metabolic model of Chlamydomonas reinhardtii. It holds 3 reactions.
The model file names no subsystems; reactions are grouped by the subsystem or pathway that their identifiers have in BiGG, VMH, KEGG or MetaCyc, so a group may be only a fragment of its pathway.

reaction | equation | compartment | EC | gene rule | PMID
Undecaprenyl-diphosphate phosphohydrolase | H2O + Bactoprenyl diphosphate -> Phosphate + 2 H+ + Undecaprenylphosphate | cytosol | 3.6.1.27 | - | -
UDP-N-acetylmuramoyl-L-alanyl-gamma-D-glutamyl-meso-2,6-diaminopimeloyl-D-alanyl-D-alanine:undecaprenyl-phosphate phospho-N-acetylmuramoyl-pentapeptide-transferase | Undecaprenylphosphate + UDP-N-acetylmuramoyl-L-alanyl-D-glutamyl-6-carboxy-L-lysyl-D-alanyl- D-alanine -> UMP + Undecaprenyl-diphospho-N-acetylmuramoyl-L-alanyl-D-glutamyl-meso-2-6-diaminopimeloyl-D-alanyl-D-alanine | cytosol | 2.7.8.13 | - | -
UDP-N-acetyl-D-glucosamine:undecaprenyl-diphospho-N-acetylmuramoyl-L-alanyl-gamma-D-glutamyl-meso-2,6-diaminopimeloyl-D-alanyl-D-alanine 4-beta-N-acetylglucosaminlytransferase | Undecaprenyl-diphospho-N-acetylmuramoyl-L-alanyl-D-glutamyl-meso-2-6-diaminopimeloyl-D-alanyl-D-alanine + UDP-N-acetylglucosamine -> Undecaprenyl-diphospho-N-acetylmuramoyl--N-acetylglucosamine-L-ala-D-glu-meso-2-6-diaminopimeloyl-D-ala-D-ala + UDP | cytosol | 2.4.1.227 | - | -